Amino sugar and nucleotide sugar metabolism in an organism or community that the file does not name
Subsystem of iCZ946 (ecunha1996/model_analysis), a genome-scale metabolic model of an organism or community that the file does not name. It holds 10 reactions and 10 genes.

1. UDP-L-arabinose 4-epimerase, EC 5.1.3.5
   UDP-D-xylose ⇌ UDP-L-arabinose  (cytoplasm)
   Genes: maker_Scaffold_332-augustus-gene-0.52

2. UDP-L-arabinose degradation, EC 3.2.1.55
   H2O + UDP-L-arabinose → L-Arabinose + H+ + UDP  (cytoplasm)
   Genes: GL433836.1.246

3. ATP:L-arabinose 1-phosphotransferase, EC 2.7.1.46
   L-Arabinose + ATP → ADP + beta-L-Arabinose 1-phosphate + H+  (cytoplasm)
   Genes: maker_Scaffold_105-snap-gene-0.226

4. UTP:UTP-monosaccharide-1-phosphate uridylyltransferase, EC 2.7.7.64
   beta-L-Arabinose 1-phosphate + H+ + UDP → Phosphate + UDP-L-arabinose  (cytoplasm)
   Genes: maker_Scaffold_657-augustus-gene-0.66

5. UDP-D-galactose:NAD+ 6-oxidoreductase, EC 1.1.1.-
   H2O + 2 NAD+ + UDP-galactose → 3 H+ + 2 NADH + UDP-D-galacturonate  (cytoplasm)
   Genes: maker_Scaffold_944-augustus-gene-0.60

6. acetyl-CoA:D-glucosamine-6-phosphate N-acetyltransferase, EC 2.3.1.4
   Acetyl-CoA + D-Glucosamine 6-phosphate → N-Acetyl-D-glucosamine 6-phosphate + CoA + H+  (cytoplasm)
   Genes: maker_Scaffold_33-augustus-gene-0.118

7. N-Acetyl-D-glucosamine 1-phosphate 1,6-phosphomutase, EC 5.4.2.3
   N-Acetyl-D-glucosamine 6-phosphate ⇌ N-Acetyl-D-glucosamine 1-phosphate  (cytoplasm)
   Genes: maker_Scaffold_1137-augustus-gene-0.117

8. UTP:N-acetyl-alpha-D-glucosamine-1-phosphate uridylyltransferase, EC 2.7.7.23
   N-Acetyl-D-glucosamine 1-phosphate + H+ + UTP ⇌ Diphosphate + UDP-N-acetyl-D-glucosamine  (cytoplasm)
   Genes: maker_Scaffold_1072-snap-gene-0.41

9. D-glucosamine-6-phosphate aminohydrolase (ketol isomerizing), EC 3.5.99.6
   D-Glucosamine 6-phosphate + H2O ⇌ beta-D-Fructose 6-phosphate + Ammonium  (cytoplasm)
   Genes: maker_Scaffold_54-augustus-gene-0.210

10. L-glutamine:D-fructose-6-phosphate isomerase (deaminating), EC 2.6.1.16
   beta-D-Fructose 6-phosphate + L-Glutamine → D-Glucosamine 6-phosphate + L-Glutamate  (cytoplasm)
   Genes: maker_Scaffold_176-augustus-gene-0.187

Genes: maker_Scaffold_105-snap-gene-0.226, maker_Scaffold_33-augustus-gene-0.118, maker_Scaffold_1137-augustus-gene-0.117, maker_Scaffold_54-augustus-gene-0.210, maker_Scaffold_176-augustus-gene-0.187, maker_Scaffold_332-augustus-gene-0.52, GL433836.1.246, maker_Scaffold_1072-snap-gene-0.41, maker_Scaffold_944-augustus-gene-0.60, maker_Scaffold_657-augustus-gene-0.66